Pathway: Glutathione metabolism - Campylobacter jejuni subsp. jejuni NCTC 11168-BN148
KEGG pathway cjb00480
Organism: Campylobacter jejuni subsp. jejuni NCTC 11168-BN148 (Prokaryotes > Bacteria > Campylobacterota > Campylobacter)
Projected from a reference pathway through KEGG orthologs, so not all of it need apply to this organism.
Class: Metabolism > Metabolism of other amino acids

Reactions:
* 5-Oxoproline => L-Glutamate. ATP + 5-Oxoproline + 2 H2O <=> ADP + Orthophosphate + L-Glutamate (R00251, EC 3.5.2.9). Catalysed by 5-oxoprolinase (ATP-hydrolysing) subunit A: BN148_1541.
* Cys-Gly => Glycine + L-Cysteine. Cys-Gly + H2O <=> L-Cysteine + Glycine (R00899, EC 3.4.11.1, 3.4.13.-). Catalysed by leucyl aminopeptidase: pepA (BN148_0929); dipeptidase D: BN148_0980.
* R-S-Cysteinylglycine => S-Substituted L-cysteine + Glycine. R-S-Cysteinylglycine + H2O <=> S-Substituted L-cysteine + Glycine (R04951, EC 3.4.11.1, 3.4.13.-). Catalysed by leucyl aminopeptidase: pepA; dipeptidase D: BN148_0980.
* NADP+ => NADPH. Isocitrate + NADP+ <=> 2-Oxoglutarate + CO2 + NADPH + H+ (R00267, EC 1.1.1.42). Catalysed by isocitrate dehydrogenase: icd (BN148_0531).
